Latilactobacillus_curvatus_ELA204092_testmultiplegenomes (TheMEMOLab/SalmonMicrobialGenomeAtlas_SMGA): Arginine and proline metabolism
Organism: Latilactobacillus curvatus
4 reactions and 3 genes.

1. Creatinine iminohydrolase
   creatinine + Water + proton <-> N-Methylhydantoin + Ammonium  (cytosol)
   Genes: Latilactobacillus_curvatus_ELA204092__testmultiplegenomes.RAST.CDS.1350

2. methylthioadenosine nucleosidase, EC 3.2.2.16, 3.2.2.9
   5-Methylthioadenosine + Water -> 5-Methylthio-D-ribose + Adenine  (cytosol)
   Genes: Latilactobacillus_curvatus_ELA204092__testmultiplegenomes.RAST.CDS.868 and Latilactobacillus_curvatus_ELA204092__testmultiplegenomes.RAST.CDS.868

3. L-ProlineNADP+ 5-oxidoreductase
   Nicotinamide adenine dinucleotide phosphate + L-proline <-> 1-Pyrroline-5-carboxylate + 2 proton + Nicotinamide adenine dinucleotide phosphate - reduced  (cytosol)
   Genes: Latilactobacillus_curvatus_ELA204092__testmultiplegenomes.RAST.CDS.1782

4. L-ProlineNAD+ 5-Oxidoreductase, EC 1.5.1.2, 1.5.99.8
   Nicotinamide adenine dinucleotide + L-proline -> 1-Pyrroline-5-carboxylate + 2 proton + Nicotinamide adenine dinucleotide - reduced  (cytosol)
   Genes: Latilactobacillus_curvatus_ELA204092__testmultiplegenomes.RAST.CDS.1782

Genes: Latilactobacillus_curvatus_ELA204092__testmultiplegenomes.RAST.CDS.1350, Latilactobacillus_curvatus_ELA204092__testmultiplegenomes.RAST.CDS.868, Latilactobacillus_curvatus_ELA204092__testmultiplegenomes.RAST.CDS.1782